One subsystem of Andres (Talon-Jost/SynCom), a genome-scale metabolic model of an organism or community that the file does not name: 33 reactions and 5 genes.

- ATP + CoA + Butyrate -> PPi + H+ + AMP + Butyryl-CoA in the cytosol. Butanoate:CoA ligase (AMP-forming) (EC 6.2.1.3), encoded by gnl_DSMZ_unitig_0_quiver_consensus_3200476_3202149 or gnl_DSMZ_unitig_0_quiver_consensus_4565180_4563591 or gnl_DSMZ_unitig_0_quiver_consensus_5015478_5013751 or gnl_DSMZ_unitig_0_quiver_consensus_5258049_5256388 or gnl_DSMZ_unitig_0_quiver_consensus_5260070_5258406.
- ATP + CoA + Palmitate -> PPi + H+ + AMP + Palmitoyl-CoA in the cytosol. Palmitate:CoA ligase (AMP-forming) (EC 6.2.1.3), encoded by gnl_DSMZ_unitig_0_quiver_consensus_3200476_3202149 or gnl_DSMZ_unitig_0_quiver_consensus_4565180_4563591 or gnl_DSMZ_unitig_0_quiver_consensus_5015478_5013751 or gnl_DSMZ_unitig_0_quiver_consensus_5258049_5256388 or gnl_DSMZ_unitig_0_quiver_consensus_5260070_5258406.
- ATP + CoA + fa1 -> PPi + AMP + fa1coa in the cytosol. FACOAL140(ISO) (EC 6.2.1.3), encoded by gnl_DSMZ_unitig_0_quiver_consensus_3200476_3202149 or gnl_DSMZ_unitig_0_quiver_consensus_4565180_4563591 or gnl_DSMZ_unitig_0_quiver_consensus_5015478_5013751 or gnl_DSMZ_unitig_0_quiver_consensus_5258049_5256388 or gnl_DSMZ_unitig_0_quiver_consensus_5260070_5258406.
- ATP + CoA + fa4 -> PPi + AMP + fa4coa in the cytosol. FACOAL150(anteiso) (EC 6.2.1.3), encoded by gnl_DSMZ_unitig_0_quiver_consensus_3200476_3202149 or gnl_DSMZ_unitig_0_quiver_consensus_4565180_4563591 or gnl_DSMZ_unitig_0_quiver_consensus_5015478_5013751 or gnl_DSMZ_unitig_0_quiver_consensus_5258049_5256388 or gnl_DSMZ_unitig_0_quiver_consensus_5260070_5258406.
- ATP + CoA + fa3 -> PPi + AMP + fa3coa in the cytosol. FACOAL150(ISO) (EC 6.2.1.3), encoded by gnl_DSMZ_unitig_0_quiver_consensus_3200476_3202149 or gnl_DSMZ_unitig_0_quiver_consensus_4565180_4563591 or gnl_DSMZ_unitig_0_quiver_consensus_5015478_5013751 or gnl_DSMZ_unitig_0_quiver_consensus_5258049_5256388 or gnl_DSMZ_unitig_0_quiver_consensus_5260070_5258406.
- ATP + CoA + fa6 -> PPi + AMP + fa6coa in the cytosol. FACOAL160(ISO) (EC 6.2.1.3), encoded by gnl_DSMZ_unitig_0_quiver_consensus_3200476_3202149 or gnl_DSMZ_unitig_0_quiver_consensus_4565180_4563591 or gnl_DSMZ_unitig_0_quiver_consensus_5015478_5013751 or gnl_DSMZ_unitig_0_quiver_consensus_5258049_5256388 or gnl_DSMZ_unitig_0_quiver_consensus_5260070_5258406.
- ATP + CoA + fa12 -> PPi + AMP + fa12coa in the cytosol. FACOAL170(anteiso) (EC 6.2.1.3), encoded by gnl_DSMZ_unitig_0_quiver_consensus_3200476_3202149 or gnl_DSMZ_unitig_0_quiver_consensus_4565180_4563591 or gnl_DSMZ_unitig_0_quiver_consensus_5015478_5013751 or gnl_DSMZ_unitig_0_quiver_consensus_5258049_5256388 or gnl_DSMZ_unitig_0_quiver_consensus_5260070_5258406.
- ATP + CoA + fa11 -> PPi + AMP + fa11coa in the cytosol. FACOAL170(ISO) (EC 6.2.1.3), encoded by gnl_DSMZ_unitig_0_quiver_consensus_3200476_3202149 or gnl_DSMZ_unitig_0_quiver_consensus_4565180_4563591 or gnl_DSMZ_unitig_0_quiver_consensus_5015478_5013751 or gnl_DSMZ_unitig_0_quiver_consensus_5258049_5256388 or gnl_DSMZ_unitig_0_quiver_consensus_5260070_5258406.
- ATP + CoA + Myristic acid -> PPi + H+ + AMP + Myristoyl-CoA in the cytosol. acyl-coenzyme A ligase (EC 6.2.1.3), encoded by gnl_DSMZ_unitig_0_quiver_consensus_3200476_3202149 or gnl_DSMZ_unitig_0_quiver_consensus_4565180_4563591 or gnl_DSMZ_unitig_0_quiver_consensus_5015478_5013751 or gnl_DSMZ_unitig_0_quiver_consensus_5258049_5256388 or gnl_DSMZ_unitig_0_quiver_consensus_5260070_5258406.
- ATP [cytosol] + CoA [cytosol] + H+ [extracellular space] + Decanoate [extracellular space] -> PPi [cytosol] + 2 H+ [cytosol] + AMP [cytosol] + Decanoyl-CoA [cytosol]. fatty-acid-CoA ligase (decanoate transport via vectoral Co-A coupling) (EC 6.2.1.3), encoded by gnl_DSMZ_unitig_0_quiver_consensus_3200476_3202149 or gnl_DSMZ_unitig_0_quiver_consensus_4565180_4563591 or gnl_DSMZ_unitig_0_quiver_consensus_5015478_5013751 or gnl_DSMZ_unitig_0_quiver_consensus_5258049_5256388 or gnl_DSMZ_unitig_0_quiver_consensus_5260070_5258406.
- ATP [cytosol] + CoA [cytosol] + H+ [extracellular space] + ddca [extracellular space] -> PPi [cytosol] + 2 H+ [cytosol] + AMP [cytosol] + Lauroyl-CoA [cytosol]. fatty-acid-CoA ligase (dodecanoate transport via vectoral Co-A coupling) (EC 6.2.1.3), encoded by gnl_DSMZ_unitig_0_quiver_consensus_3200476_3202149 or gnl_DSMZ_unitig_0_quiver_consensus_4565180_4563591 or gnl_DSMZ_unitig_0_quiver_consensus_5015478_5013751 or gnl_DSMZ_unitig_0_quiver_consensus_5258049_5256388 or gnl_DSMZ_unitig_0_quiver_consensus_5260070_5258406.
- ATP [cytosol] + CoA [cytosol] + H+ [extracellular space] + Myristic acid [extracellular space] -> PPi [cytosol] + 2 H+ [cytosol] + AMP [cytosol] + Myristoyl-CoA [cytosol]. fatty-acid-CoA ligase (tetradecanoate transport via vectoral Co-A coupling) (EC 6.2.1.3), encoded by gnl_DSMZ_unitig_0_quiver_consensus_3200476_3202149 or gnl_DSMZ_unitig_0_quiver_consensus_4565180_4563591 or gnl_DSMZ_unitig_0_quiver_consensus_5015478_5013751 or gnl_DSMZ_unitig_0_quiver_consensus_5258049_5256388 or gnl_DSMZ_unitig_0_quiver_consensus_5260070_5258406.
- ATP [cytosol] + CoA [cytosol] + H+ [extracellular space] + tetradecenoate [extracellular space] -> PPi [cytosol] + H+ [cytosol] + AMP [cytosol] + Tetradecenoyl-CoA [cytosol]. fatty-acid-CoA ligase (tetradecenoate transport via vectoral Co-A coupling) (EC 6.2.1.3), encoded by gnl_DSMZ_unitig_0_quiver_consensus_3200476_3202149 or gnl_DSMZ_unitig_0_quiver_consensus_4565180_4563591 or gnl_DSMZ_unitig_0_quiver_consensus_5015478_5013751 or gnl_DSMZ_unitig_0_quiver_consensus_5258049_5256388 or gnl_DSMZ_unitig_0_quiver_consensus_5260070_5258406.
- ATP [cytosol] + CoA [cytosol] + H+ [extracellular space] + Palmitate [extracellular space] -> PPi [cytosol] + 2 H+ [cytosol] + AMP [cytosol] + Palmitoyl-CoA [cytosol]. fatty-acid-CoA ligase (hexadecanoate transport via vectoral Co-A coupling) (EC 6.2.1.3), encoded by gnl_DSMZ_unitig_0_quiver_consensus_3200476_3202149 or gnl_DSMZ_unitig_0_quiver_consensus_4565180_4563591 or gnl_DSMZ_unitig_0_quiver_consensus_5015478_5013751 or gnl_DSMZ_unitig_0_quiver_consensus_5258049_5256388 or gnl_DSMZ_unitig_0_quiver_consensus_5260070_5258406.
- ATP [cytosol] + CoA [cytosol] + H+ [extracellular space] + hexadecenoate [extracellular space] -> PPi [cytosol] + H+ [cytosol] + AMP [cytosol] + Hexadecenoyl-CoA [cytosol]. fatty-acid-CoA ligase (hexadecenoate transport via vectoral Co-A coupling) (EC 6.2.1.3), encoded by gnl_DSMZ_unitig_0_quiver_consensus_3200476_3202149 or gnl_DSMZ_unitig_0_quiver_consensus_4565180_4563591 or gnl_DSMZ_unitig_0_quiver_consensus_5015478_5013751 or gnl_DSMZ_unitig_0_quiver_consensus_5258049_5256388 or gnl_DSMZ_unitig_0_quiver_consensus_5260070_5258406.
- ATP [cytosol] + CoA [cytosol] + H+ [extracellular space] + ocdca [extracellular space] -> PPi [cytosol] + 2 H+ [cytosol] + AMP [cytosol] + strcoa [cytosol]. fatty-acid-CoA ligase (octadecanoate transport via vectoral Co-A coupling) (EC 6.2.1.3), encoded by gnl_DSMZ_unitig_0_quiver_consensus_3200476_3202149 or gnl_DSMZ_unitig_0_quiver_consensus_4565180_4563591 or gnl_DSMZ_unitig_0_quiver_consensus_5015478_5013751 or gnl_DSMZ_unitig_0_quiver_consensus_5258049_5256388 or gnl_DSMZ_unitig_0_quiver_consensus_5260070_5258406.
- ATP [cytosol] + CoA [cytosol] + H+ [extracellular space] + octadecenoate [extracellular space] -> PPi [cytosol] + H+ [cytosol] + AMP [cytosol] + Octadecenoyl-CoA [cytosol]. fatty-acid-CoA ligase (octadecenoate transport via vectoral Co-A coupling) (EC 6.2.1.3), encoded by gnl_DSMZ_unitig_0_quiver_consensus_3200476_3202149 or gnl_DSMZ_unitig_0_quiver_consensus_4565180_4563591 or gnl_DSMZ_unitig_0_quiver_consensus_5015478_5013751 or gnl_DSMZ_unitig_0_quiver_consensus_5258049_5256388 or gnl_DSMZ_unitig_0_quiver_consensus_5260070_5258406.
- ATP [cytosol] + CoA [cytosol] + H+ [extracellular space] + Hexanoate [extracellular space] -> PPi [cytosol] + 2 H+ [cytosol] + AMP [cytosol] + Hexanoyl-CoA [cytosol]. fatty-acid-CoA ligase (hexanoate transport via vectoral Co-A coupling) (EC 6.2.1.3), encoded by gnl_DSMZ_unitig_0_quiver_consensus_3200476_3202149 or gnl_DSMZ_unitig_0_quiver_consensus_4565180_4563591 or gnl_DSMZ_unitig_0_quiver_consensus_5015478_5013751 or gnl_DSMZ_unitig_0_quiver_consensus_5258049_5256388 or gnl_DSMZ_unitig_0_quiver_consensus_5260070_5258406.
- ATP [cytosol] + CoA [cytosol] + H+ [extracellular space] + octanoate [extracellular space] -> PPi [cytosol] + 2 H+ [cytosol] + AMP [cytosol] + Octanoyl-CoA [cytosol]. fatty-acid-CoA ligase (octanoate transport via vectoral Co-A coupling) (EC 6.2.1.3), encoded by gnl_DSMZ_unitig_0_quiver_consensus_3200476_3202149 or gnl_DSMZ_unitig_0_quiver_consensus_4565180_4563591 or gnl_DSMZ_unitig_0_quiver_consensus_5015478_5013751 or gnl_DSMZ_unitig_0_quiver_consensus_5258049_5256388 or gnl_DSMZ_unitig_0_quiver_consensus_5260070_5258406.
- ATP + CoA + octanoate -> PPi + H+ + AMP + Octanoyl-CoA in the cytosol. octanoyl-CoA ligase (EC 6.2.1.3), encoded by gnl_DSMZ_unitig_0_quiver_consensus_3200476_3202149 or gnl_DSMZ_unitig_0_quiver_consensus_4565180_4563591 or gnl_DSMZ_unitig_0_quiver_consensus_5015478_5013751 or gnl_DSMZ_unitig_0_quiver_consensus_5258049_5256388 or gnl_DSMZ_unitig_0_quiver_consensus_5260070_5258406.
- ATP + CoA + octadecynoate -> PPi + AMP + Octadecynoyl-CoA in the cytosol. fatty-acid--CoA ligase (octadecynoate) (EC 6.2.1.3), encoded by gnl_DSMZ_unitig_0_quiver_consensus_3200476_3202149 or gnl_DSMZ_unitig_0_quiver_consensus_4565180_4563591 or gnl_DSMZ_unitig_0_quiver_consensus_5015478_5013751 or gnl_DSMZ_unitig_0_quiver_consensus_5258049_5256388 or gnl_DSMZ_unitig_0_quiver_consensus_5260070_5258406.
- ATP + CoA + ocdca -> PPi + H+ + AMP + strcoa in the cytosol. acyl-coenzyme A ligase (EC 6.2.1.3), encoded by gnl_DSMZ_unitig_0_quiver_consensus_3200476_3202149 or gnl_DSMZ_unitig_0_quiver_consensus_4565180_4563591 or gnl_DSMZ_unitig_0_quiver_consensus_5015478_5013751 or gnl_DSMZ_unitig_0_quiver_consensus_5258049_5256388 or gnl_DSMZ_unitig_0_quiver_consensus_5260070_5258406.
- ATP + CoA + ddca -> PPi + H+ + AMP + Lauroyl-CoA in the cytosol. acyl-coenzyme A ligase (EC 6.2.1.3), encoded by gnl_DSMZ_unitig_0_quiver_consensus_3200476_3202149 or gnl_DSMZ_unitig_0_quiver_consensus_4565180_4563591 or gnl_DSMZ_unitig_0_quiver_consensus_5015478_5013751 or gnl_DSMZ_unitig_0_quiver_consensus_5258049_5256388 or gnl_DSMZ_unitig_0_quiver_consensus_5260070_5258406.
- ATP + CoA + Decanoate -> PPi + H+ + AMP + Decanoyl-CoA in the cytosol. fatty-acid--CoA ligase (decanoate), peroxisomal (EC 6.2.1.3), encoded by gnl_DSMZ_unitig_0_quiver_consensus_3200476_3202149 or gnl_DSMZ_unitig_0_quiver_consensus_4565180_4563591 or gnl_DSMZ_unitig_0_quiver_consensus_5015478_5013751 or gnl_DSMZ_unitig_0_quiver_consensus_5258049_5256388 or gnl_DSMZ_unitig_0_quiver_consensus_5260070_5258406.
- ATP + CoA + Fatty acid (Iso-C16:1) <-> PPi + H+ + AMP + Iso-C16:1 CoA in the cytosol. fatty-acid--CoA ligase (Iso-C16:1) (EC 6.2.1.3), encoded by gnl_DSMZ_unitig_0_quiver_consensus_3200476_3202149 or gnl_DSMZ_unitig_0_quiver_consensus_4565180_4563591 or gnl_DSMZ_unitig_0_quiver_consensus_5015478_5013751 or gnl_DSMZ_unitig_0_quiver_consensus_5258049_5256388 or gnl_DSMZ_unitig_0_quiver_consensus_5260070_5258406.
- ATP + CoA + Fatty acid (Anteiso-C17:1) <-> PPi + H+ + AMP + Anteiso-C17:1 CoA in the cytosol. fatty-acid--CoA ligase (anteiso-C17:1) (EC 6.2.1.3), encoded by gnl_DSMZ_unitig_0_quiver_consensus_3200476_3202149 or gnl_DSMZ_unitig_0_quiver_consensus_4565180_4563591 or gnl_DSMZ_unitig_0_quiver_consensus_5015478_5013751 or gnl_DSMZ_unitig_0_quiver_consensus_5258049_5256388 or gnl_DSMZ_unitig_0_quiver_consensus_5260070_5258406.
- ATP + CoA + Fatty acid (Iso-C17:1) <-> PPi + H+ + AMP + Iso-C17:1 CoA in the cytosol. fatty-acid--CoA ligase (Iso-C17:1) (EC 6.2.1.3), encoded by gnl_DSMZ_unitig_0_quiver_consensus_3200476_3202149 or gnl_DSMZ_unitig_0_quiver_consensus_4565180_4563591 or gnl_DSMZ_unitig_0_quiver_consensus_5015478_5013751 or gnl_DSMZ_unitig_0_quiver_consensus_5258049_5256388 or gnl_DSMZ_unitig_0_quiver_consensus_5260070_5258406.
- ATP + CoA + fa1 -> PPi + AMP + Iso-C14:0 CoA in the cytosol. fatty-acid--CoA ligase (Iso-C14:0) (EC 6.2.1.3), encoded by gnl_DSMZ_unitig_0_quiver_consensus_3200476_3202149 or gnl_DSMZ_unitig_0_quiver_consensus_4565180_4563591 or gnl_DSMZ_unitig_0_quiver_consensus_5015478_5013751 or gnl_DSMZ_unitig_0_quiver_consensus_5258049_5256388 or gnl_DSMZ_unitig_0_quiver_consensus_5260070_5258406.
- ATP + CoA + fa4 -> PPi + AMP + Anteiso-C15:0 CoA in the cytosol. fatty-acid--CoA ligase (anteiso-C15:0) (EC 6.2.1.3), encoded by gnl_DSMZ_unitig_0_quiver_consensus_3200476_3202149 or gnl_DSMZ_unitig_0_quiver_consensus_4565180_4563591 or gnl_DSMZ_unitig_0_quiver_consensus_5015478_5013751 or gnl_DSMZ_unitig_0_quiver_consensus_5258049_5256388 or gnl_DSMZ_unitig_0_quiver_consensus_5260070_5258406.
- ATP + CoA + fa3 -> PPi + AMP + Iso-C15:0 CoA in the cytosol. fatty-acid--CoA ligase (Iso-C15:0) (EC 6.2.1.3), encoded by gnl_DSMZ_unitig_0_quiver_consensus_3200476_3202149 or gnl_DSMZ_unitig_0_quiver_consensus_4565180_4563591 or gnl_DSMZ_unitig_0_quiver_consensus_5015478_5013751 or gnl_DSMZ_unitig_0_quiver_consensus_5258049_5256388 or gnl_DSMZ_unitig_0_quiver_consensus_5260070_5258406.
- ATP + CoA + fa6 -> PPi + AMP + Iso-C16:0 CoA in the cytosol. fatty-acid--CoA ligase (Iso-C16:0) (EC 6.2.1.3), encoded by gnl_DSMZ_unitig_0_quiver_consensus_3200476_3202149 or gnl_DSMZ_unitig_0_quiver_consensus_4565180_4563591 or gnl_DSMZ_unitig_0_quiver_consensus_5015478_5013751 or gnl_DSMZ_unitig_0_quiver_consensus_5258049_5256388 or gnl_DSMZ_unitig_0_quiver_consensus_5260070_5258406.
- ATP + CoA + fa11 -> PPi + AMP + Iso-C17:0 CoA in the cytosol. fatty-acid--CoA ligase (Iso-C17:0) (EC 6.2.1.3), encoded by gnl_DSMZ_unitig_0_quiver_consensus_3200476_3202149 or gnl_DSMZ_unitig_0_quiver_consensus_4565180_4563591 or gnl_DSMZ_unitig_0_quiver_consensus_5015478_5013751 or gnl_DSMZ_unitig_0_quiver_consensus_5258049_5256388 or gnl_DSMZ_unitig_0_quiver_consensus_5260070_5258406.
- ATP + CoA + Oleate -> PPi + H+ + AMP + cis-octadec-9-enoyl-coa in the cytosol. acyl coa transferase (c18:1(c9)) (EC 6.2.1.3), encoded by gnl_DSMZ_unitig_0_quiver_consensus_3200476_3202149 or gnl_DSMZ_unitig_0_quiver_consensus_4565180_4563591 or gnl_DSMZ_unitig_0_quiver_consensus_5015478_5013751 or gnl_DSMZ_unitig_0_quiver_consensus_5258049_5256388 or gnl_DSMZ_unitig_0_quiver_consensus_5260070_5258406.

Genes: gnl_DSMZ_unitig_0_quiver_consensus_3200476_3202149, gnl_DSMZ_unitig_0_quiver_consensus_4565180_4563591, gnl_DSMZ_unitig_0_quiver_consensus_5015478_5013751, gnl_DSMZ_unitig_0_quiver_consensus_5258049_5256388, gnl_DSMZ_unitig_0_quiver_consensus_5260070_5258406

Subsystem: alkane biosynthesis II